One subsystem of bin26.mdl (vicru93/Community-scale-metabolic-modelling-in-AD), a genome-scale metabolic model of an organism or community that the file does not name: 3 reactions and 7 genes.
The model file names no subsystems; reactions are grouped by the subsystem or pathway that their identifiers have in BiGG, VMH, KEGG or MetaCyc, so a group may be only a fragment of its pathway.

- Sedoheptulose 1,7-bisphosphate <=> Glycerone-phosphate + D-Erythrose4-phosphate in the cytosol. Sedoheptulose 1,7-bisphosphate D-glyceraldehyde-3-phosphate-lyase (EC 4.1.2.-, 4.1.2.13), encoded by bin26.fa_assembly.RAST.CDS.34_mRNA and bin26.fa_assembly.RAST.CDS.34. Rhea 30170; KEGG R01829; MetaNetX MNXR99461.
- Phosphate + D-fructose-6-phosphate <=> H2O + Acetylphosphate + D-Erythrose4-phosphate in the cytosol. D-fructose-6-phosphate D-erythrose-4-phosphate-lyase (adding phosphate; acetyl-phosphate-forming) (EC 4.1.2.22), encoded by bin26.fa_assembly.RAST.CDS.3239. Rhea 12199; KEGG R00761; MetaNetX MNXR138987.
- D-fructose-6-phosphate + Glyceraldehyde3-phosphate <=> D-Xylulose5-phosphate + D-Erythrose4-phosphate in the cytosol. D-Fructose 6-phosphate:D-glyceraldehyde-3-phosphate glycolaldehyde transferase (EC 2.2.1.1), encoded by (bin26.fa_assembly.RAST.CDS.3074_mRNA and bin26.fa_assembly.RAST.CDS.3074) or (bin26.fa_assembly.RAST.CDS.487 and bin26.fa_assembly.RAST.CDS.487_mRNA). Rhea 27629; KEGG R01067; MetaNetX MNXR138866.

Subsystem: Carbon fixation in photosynthetic organisms